One subsystem of 1496.3079.PATRIC.KEGGprot.bhi (csbl/cdifficile_diet_interactions), a genome-scale metabolic model of an organism or community that the file does not name: 12 reactions and 19 genes.
The model file names no subsystems; reactions are grouped by the subsystem or pathway that their identifiers have in BiGG, VMH, KEGG or MetaCyc, so a group may be only a fragment of its pathway.
Gene identifiers with a prefix, such as cale:FDN13_10705, appear to be sequence matches in KEGG and can belong to other species.

1. Molybdenum Cofactor Biosynthesis Protein 1, EC 4.1.99.18
   GTP + H2O -> 8-amino-2,12,12-trihydroxy-4,4a,5a,6,9,10,11,11a,12,12a-decahydro-[1,3,2]dioxaphosphinino[4',5':5,6]pyrano[3,2-g]pteridine 2-oxide + PPi + H+  (cytosol)
   Genes: cale:FDN13_10705 or mev:Metev_1605 or fva:FV113G1_14010 or psor:RSJ16_11110 or csep:CP523_15675 or cdf:CD630_17130

2. Gtp 8,9-Hydrolase, EC 3.5.4.16
   H2O + GTP -> Formamidopyrimidine nucleoside triphosphate + H+  (cytosol)
   Genes: fva:FV113G1_34140 or ccoc:CCON33237_0885 or cdf:CD630_14490

3. Formamidopyrimidine Nucleoside Triphosphate Amidohydrolase, EC 3.5.4.16
   H2O + Formamidopyrimidine nucleoside triphosphate <-> 2,5-Diaminopyrimidine nucleoside triphosphate + Formate + H+  (cytosol)
   Genes: fva:FV113G1_34140 or ccoc:CCON33237_0885 or cdf:CD630_14490

4. 2,5-Diaminopyrimidine Nucleoside Triphosphate Mutase, EC 3.5.4.16
   2,5-Diaminopyrimidine nucleoside triphosphate <-> 2,5-Diamino-6-(5'-triphosphoryl-3',4'-trihydroxy-2'-oxopentyl)- amino-4-oxopyrimidine  (cytosol)
   Genes: fva:FV113G1_34140 or ccoc:CCON33237_0885 or cdf:CD630_14490

5. 2-Amino-4-Hydroxy-6-(Erythro-1,2,3-Trihydroxypropyl) Dihydropteridine Triphosphate Hydrolase, EC 3.5.4.16
   2,5-Diamino-6-(5'-triphosphoryl-3',4'-trihydroxy-2'-oxopentyl)- amino-4-oxopyrimidine -> H2O + 7,8-Dihydroneopterin 3'-triphosphate  (cytosol)
   Genes: fva:FV113G1_34140 or ccoc:CCON33237_0885 or cdf:CD630_14490

6. 2-Amino-4-Hydroxy-6-(Erythro-1,2,3-Trihydroxypropyl) Dihydropteridine Triphosphate Phosphohydrolase (Alkaline Optimum), EC 3.1.3.1
   7,8-Dihydroneopterin 3'-triphosphate + 3 H2O -> Dihydroneopterin + 3 Phosphate + 2 H+  (cytosol)
   Genes: pmo:Pmob_1448 or llm:llmg_1854

7. Dihydroneopterin Aldolase, EC 4.1.2.25
   Dihydroneopterin <-> Glycolaldehyde + 6-hydroxymethyl dihydropterin  (cytosol)
   Genes: cdc:CD196_1323

8. 2-amino-4-hydroxy-6-hydroxymethyldihydropteridine diphosphokinase, EC 2.7.6.3
   6-hydroxymethyl dihydropterin + ATP <-> 2-Amino-4-hydroxy-6-hydroxymethyl-7-8-dihydropteridinediphosphate + AMP + 2 H+  (cytosol)
   Genes: cdf:CD630_14520

9. (2-amino-4-hydroxy-7,8-dihydropteridin-6-yl)methyl-diphosphate:4-aminobenzoate 2-amino-4-hydroxydihydropteridine-6-methenyltransferase, EC 2.5.1.15
   ABEE + 2-Amino-4-hydroxy-6-hydroxymethyl-7-8-dihydropteridinediphosphate -> PPi + Dihydropteroate  (cytosol)
   Genes: pdc:CDIF630_01614

10. 7,8-dihydrofolate synthetase, EC 6.3.2.12, 6.3.2.17
   Dihydropteroate + ATP + L-Glutamate -> ADP + Phosphate + H+ + Dihydrofolate  (cytosol)
   Genes: cdc:CD196_3065

11. Aminodeoxychorismate Synthase, EC 2.6.1.85
   Chorismate + L-Glutamine <-> L-Glutamate + ADC  (cytosol)
   Genes: cdf:CD630_14450 or cdc:CD196_1318

12. Aminodeoxychorismate Lyase, EC 4.1.3.38
   ADC -> ABEE + Pyruvate + H+  (cytosol)
   Genes: cst:CLOST_1762 or cdf:CD630_14470

Genes: cale:FDN13_10705, mev:Metev_1605, fva:FV113G1_14010, psor:RSJ16_11110, csep:CP523_15675, cdf:CD630_17130, cst:CLOST_1762, cdf:CD630_14470, cdf:CD630_14520, pmo:Pmob_1448, llm:llmg_1854, fva:FV113G1_34140, ccoc:CCON33237_0885, cdf:CD630_14490, cdf:CD630_14450, cdc:CD196_1318, cdc:CD196_3065, cdc:CD196_1323, pdc:CDIF630_01614

Subsystem: Folate biosynthesis